# Thiamine metabolism - Cupriavidus sp. EM10
KEGG pathway cupe00730
Organism: Cupriavidus sp. EM10 (Prokaryotes > Bacteria > Betaproteobacteria > Cupriavidus)
The steps and any description are KEGG's general ones. This genome's genes are matched to them by orthology.
Only part of this genome's gene assignments is listed here.
Class: Metabolism > Metabolism of cofactors and vitamins

Thiamine biosynthesis, archaea, AIR (+ NAD+) => TMP/TPP (module M00896, partly present):
1. Glycine + NAD+ => ADP-5-ethyl-4-methylthiazole-2-carboxylate. Reaction R12026.
2. ADP-5-ethyl-4-methylthiazole-2-carboxylate => 2-(2-Carboxy-4-methylthiazol-5-yl)ethyl phosphate. Reaction R10711.
3. New starting compound: Aminoimidazole ribotide => 4-Amino-2-methyl-5-(phosphooxymethyl)pyrimidine. Aminoimidazole ribotide + S-Adenosyl-L-methionine <=> 4-Amino-2-methyl-5-(phosphooxymethyl)pyrimidine + 5'-Deoxyadenosine + L-Methionine + Formate + CO (R03472, EC 4.1.99.17). Catalysed by phosphomethylpyrimidine synthase: thiC (KLP38_00925).
4. 4-Amino-2-methyl-5-(phosphooxymethyl)pyrimidine => 4-Amino-5-hydroxymethyl-2-methylpyrimidine diphosphate. ATP + 4-Amino-2-methyl-5-(phosphooxymethyl)pyrimidine <=> ADP + 4-Amino-5-hydroxymethyl-2-methylpyrimidine diphosphate (R04509, EC 2.7.4.7). Catalysed by hydroxymethylpyrimidine/phosphomethylpyrimidine kinase: thiD (KLP38_00960).
5. 4-Amino-5-hydroxymethyl-2-methylpyrimidine diphosphate + 2-(2-Carboxy-4-methylthiazol-5-yl)ethyl phosphate => Thiamin monophosphate. Reaction R10712.
6. Thiamin monophosphate => Thiamin diphosphate. ATP + Thiamin monophosphate <=> ADP + Thiamin diphosphate (R00617, EC 2.7.4.16). Catalysed by thiamine-monophosphate kinase: thiL (KLP38_14335).

Further reactions:
- 4-Amino-5-hydroxymethyl-2-methylpyrimidine => 4-Amino-2-methyl-5-(phosphooxymethyl)pyrimidine. ATP + 4-Amino-5-hydroxymethyl-2-methylpyrimidine <=> ADP + 4-Amino-2-methyl-5-(phosphooxymethyl)pyrimidine (R03471, EC 2.7.1.49). Catalysed by hydroxymethylpyrimidine/phosphomethylpyrimidine kinase: thiD.
- Thiamin diphosphate => Thiamin triphosphate. Thiamin diphosphate + ADP <=> Thiamin triphosphate + AMP (R11319, EC 2.7.4.3). Catalysed by adenylate kinase: adk (KLP38_02695).
- D-Glyceraldehyde 3-phosphate + Pyruvate => 1-Deoxy-D-xylulose 5-phosphate. Pyruvate + D-Glyceraldehyde 3-phosphate <=> 1-Deoxy-D-xylulose 5-phosphate + CO2 (R05636, EC 2.2.1.7). Catalysed by 1-deoxy-D-xylulose-5-phosphate synthase: dxs (KLP38_12055).
